AGORA2 Escherichia coli O55 H7 str CB9615: Ubiquinone and other terpenoid-quinone biosynthesis
Organism: Escherichia coli O55 H7 str CB9615
27 reactions and 17 genes.

- 2-Octaprenyl-3-methyl-6-methoxy-1,4-benzoquinone + Nicotinamide adenine dinucleotide phosphate - reduced + O2 → Water + Nicotinamide adenine dinucleotide phosphate + 2-Octaprenyl-3-methyl-5-hydroxy-6-methoxy-1,4-benzoquinone in the cytosol. oxidoreductase (EC 1.14.13.-), encoded by 701177.3.826_16.peg.
- S-Adenosyl-L-methionine + 2-Octaprenyl-3-methyl-5-hydroxy-6-methoxy-1,4-benzoquinone ⇌ S-Adenosyl-L-homocysteine + Ubiquinone-8 in the cytosol. 3-demethylubiquinone-9 3-o-methyltransferase (EC 2.1.1.64), encoded by 701177.3.2794_11.peg or 701177.3.2794_11.peg.
- S-Adenosyl-L-homocysteine + Menaquinol 7 + Nicotinamide adenine dinucleotide phosphate → 2-Demethylmenaquinone 7 + S-Adenosyl-L-methionine + Nicotinamide adenine dinucleotide phosphate - reduced in the cytosol. S-adenosylmethione,2-demthylmenaquinone methyltransferase (menaquinone 7), no gene assigned.
- 2-Demethylmenaquinone 7 + Carbon dioxide + Nicotinamide adenine dinucleotide - reduced + Diphosphate → 1,4-Dihydroxy-2-naphthoate + all-trans-Heptaprenyl diphosphate + Nicotinamide adenine dinucleotide in the cytosol. 1,4-dihydroxy-2-naphthoate polyprenyltransferase (EC 2.5.1.74), no gene assigned.
- 1,4-Dihydroxy-2-naphthoate + all-trans-Octaprenyl diphosphate → 2-Demethylmenaquinone 8 + Carbon dioxide + proton + Diphosphate in the cytosol. 1,4-dihydroxy-2-naphthoate octaprenyltransferase, encoded by 701177.3.4747.peg.
- 2-Demethylmenaquinone 8 + S-Adenosyl-L-methionine ⇌ S-Adenosyl-L-homocysteine + proton + Menaquinone 8 in the cytosol. S-adenosylmethione:2-demthylmenaquinone methyltransferase (menaquinone 8), encoded by 701177.3.4641.peg.
- 1,4-Dihydroxy-2-naphthoate + proton + all-trans-Octaprenyl diphosphate → 2-Demethylmenaquinol 8 + Carbon dioxide + Diphosphate in the cytosol. 1,4-dihydroxy-2-naphthoate octaprenyltransferase (EC 2.5.1.74), no gene assigned.
- 2-Demethylmenaquinol 8 + S-Adenosyl-L-methionine → S-Adenosyl-L-homocysteine + proton + Menaquinol 8 in the cytosol. S-adenosylmethione:2-demthylmenaquinole methyltransferase (menaquinone 8) (EC 2.1.1.163), no gene assigned.
- 2-Octaprenyl-3-methyl-5-hydroxy-6-methoxy-1,4-benzoquinol + S-Adenosyl-L-methionine → S-Adenosyl-L-homocysteine + proton + Ubiquinol-8 in the cytosol. 3-Dimethylubiquinonol 3-methyltransferase (EC 2.1.1.64), no gene assigned.
- 2-Octaprenyl-6-hydroxyphenol + S-Adenosyl-L-methionine → 2-Octaprenyl-6-methoxyphenol + S-Adenosyl-L-homocysteine + proton in the cytosol. 2-octaprenyl-6-hydroxyphenol methylase (EC 2.1.1.222, 2.1.1.64), encoded by 701177.3.2794_11.peg or 701177.3.2794_11.peg.
- 2-Octaprenyl-6-methoxyphenol + O2 → 2-Octaprenyl-6-methoxy-1,4-benzoquinone + Water in the cytosol. 2-octaprenyl-6-methoxyphenol hydroxylase (EC 1.14.13.-), encoded by 701177.3.3574.peg.
- 2-Octaprenyl-6-methoxyphenol + 2 ATP + 3 Water + Nicotinamide adenine dinucleotide → 2-Octaprenyl-6-methoxy-1,4-benzoquinol + 2 ADP + 3 proton + Nicotinamide adenine dinucleotide - reduced + 2 hydrogenphosphate in the cytosol. 2-octaprenyl-6-methoxyphenol hydroxylase (anaerobic) (EC 1.14.13.-), no gene assigned.
- 2-Octaprenyl-6-methoxy-1,4-benzoquinol + S-Adenosyl-L-methionine → 2-Octaprenyl-3-methyl-6-methoxy- 1,4-benzoquinol + S-Adenosyl-L-homocysteine + proton in the cytosol. 2-Octaprenyl-6-methoxy-benzoquinol methylase (EC 2.1.1.201), no gene assigned.
- 2-Octaprenyl-3-methyl-6-methoxy- 1,4-benzoquinol + 2 ATP + 3 Water + Nicotinamide adenine dinucleotide → 2-Octaprenyl-3-methyl-5-hydroxy-6-methoxy-1,4-benzoquinol + 2 ADP + 3 proton + Nicotinamide adenine dinucleotide - reduced + 2 hydrogenphosphate in the cytosol. 2-Octaprenyl-3-methyl-6-methoxy-1,4-benzoquinol hydroxylase (anaerobic) (EC 1.14.13.-), no gene assigned.
- chorismate → 4-hydroxybenzoate + Pyruvate in the cytosol. Chorismate pyruvate lyase (EC 4.1.3.40), encoded by 701177.3.4864_1.peg.
- 4-hydroxybenzoate + all-trans-Octaprenyl diphosphate → 3-Octaprenyl-4-hydroxybenzoate + Diphosphate in the cytosol. Hydroxybenzoate octaprenyltransferase (EC 2.5.1.39), encoded by 701177.3.4865_4.peg.
- 3-Octaprenyl-4-hydroxybenzoate + proton → 2-Octaprenylphenol + Carbon dioxide in the cytosol. Octaprenyl-hydroxybenzoate decarboxylase (EC 4.1.1.-), encoded by 701177.3.4649_6.peg.
- 2-Octaprenylphenol + 2 ATP + 3 Water + Nicotinamide adenine dinucleotide → 2-Octaprenyl-6-hydroxyphenol + 2 ADP + 3 proton + Nicotinamide adenine dinucleotide - reduced + 2 hydrogenphosphate in the cytosol. 2-Octaprenylphenol hydroxylase (anaerobic), no gene assigned.
- 2-Oxoglutarate + proton + Isochorismate ⇌ 2-Succinyl-6-hydroxy-2,4-cyclohexadiene-1-carboxylate + Carbon dioxide + Pyruvate in the cytosol. 2 succinyl 6 hydroxy 2 4 cyclohexadiene 1 carboxylate synthase (EC 4.2.99.20, 2.2.1.9), no gene assigned.
- 2-Succinyl-6-hydroxy-2,4-cyclohexadiene-1-carboxylate → Water + o-Succinylbenzoate in the cytosol. O-succinylbenzoate-CoA synthase (EC 4.2.1.-), encoded by 701177.3.2829.peg.
- ATP + Coenzyme A + o-Succinylbenzoate → AMP + Diphosphate + O-Succinylbenzoyl-CoA in the cytosol. o-succinylbenzoate-CoA ligase (EC 6.2.1.26), encoded by 701177.3.2828.peg.
- proton + O-Succinylbenzoyl-CoA → 1,4-Dihydroxy-2-naphthoyl-CoA + Water in the cytosol. 1,4-dihydroxy-2-naphthoyl-CoA synthase, encoded by G2583_RS14415.
- 1,4-Dihydroxy-2-naphthoyl-CoA + Water → Coenzyme A + 1,4-Dihydroxy-2-naphthoate + proton in the cytosol. 1,4-dihydroxy-2-naphthoyl-CoA hydrolase, encoded by 701177.3.2081.peg.
- O-Succinylbenzoyl-CoA → Coenzyme A + 1,4-Dihydroxy-2-naphthoate in the cytosol. naphthoate synthase (EC 4.1.3.36), encoded by 701177.3.2830.peg.
- chorismate ⇌ Isochorismate in the cytosol. isochorismate synthase (EC 5.4.99.6), encoded by 701177.3.754.peg or 701177.3.2833.peg.
- 2-Oxoglutarate + proton + Isochorismate → 2-Succinyl-5-enolpyruvyl-6-hydroxy-3-cyclohexene-1-carboxylate + Carbon dioxide in the cytosol. 2-succinyl-5-enolpyruvyl-6-hydroxy-3-cyclohexene-1-carboxylic-acid synthase (EC 2.2.1.9), encoded by 701177.3.2832.peg.
- 2-Succinyl-5-enolpyruvyl-6-hydroxy-3-cyclohexene-1-carboxylate → 2-Succinyl-6-hydroxy-2,4-cyclohexadiene-1-carboxylate + Pyruvate in the cytosol. 2-succinyl-6-hydroxy-2,4-cyclohexadiene-1-carboxylate synthase (EC 4.2.99.20), encoded by 701177.3.2831.peg.